Pathway: Biosynthesis of cofactors - Pseudorhizobium flavum (part 1 of 2)
KEGG pathway rfv01240
Organism: Pseudorhizobium flavum (Prokaryotes > Bacteria > Alphaproteobacteria > Pseudorhizobium)
Genes are placed on KEGG's reference pathway by orthology. The organism may not use every step.
Only part of this genome's gene assignments is listed here.
Class: Pathway map

## Pyrimidine ribonucleotide biosynthesis, UMP => UDP/UTP,CDP/CTP (module M00052, complete in this genome)
(1) UMP <=> UDP. ATP + UMP <=> ADP + UDP (R00158, EC 2.7.4.22). Catalysed by uridylate kinase: RFYW14_01658.
(2) UDP <=> UTP. ATP + UDP <=> ADP + UTP (R00156, EC 2.7.4.6). Catalysed by nucleoside-diphosphate kinase: RFYW14_01313.
(3) UTP => CTP. ATP + UTP + Ammonia <=> ADP + Orthophosphate + CTP (R00571, EC 6.3.4.2). Catalysed by CTP synthase: pyrG (RFYW14_01819). Alternatively: ATP + UTP + L-Glutamine + H2O <=> ADP + Orthophosphate + CTP + L-Glutamate (R00573, EC 6.3.4.2). Catalysed by CTP synthase: pyrG.
(4) CTP <=> CDP. ATP + CDP <=> ADP + CTP (R00570, EC 2.7.4.6). Catalysed by nucleoside-diphosphate kinase: RFYW14_01313.

## Coenzyme A biosynthesis, pantothenate => CoA (module M00120, complete in this genome)
(1) Pantothenate => D-4'-Phosphopantothenate. ATP + Pantothenate <=> ADP + D-4'-Phosphopantothenate (R03018, EC 2.7.1.33). Catalysed by type I pantothenate kinase: RFYW14_03752.
(2) D-4'-Phosphopantothenate => (R)-4'-Phosphopantothenoyl-L-cysteine. CTP + D-4'-Phosphopantothenate + L-Cysteine <=> CMP + Diphosphate + (R)-4'-Phosphopantothenoyl-L-cysteine (R04231, EC 6.3.2.5). Catalysed by phosphopantothenoylcysteine decarboxylase / phosphopantothenate---cysteine ligase: RFYW14_00271.
(3) (R)-4'-Phosphopantothenoyl-L-cysteine => Pantetheine 4'-phosphate. (R)-4'-Phosphopantothenoyl-L-cysteine <=> Pantetheine 4'-phosphate + CO2 (R03269, EC 4.1.1.36). Catalysed by phosphopantothenoylcysteine decarboxylase / phosphopantothenate---cysteine ligase: RFYW14_00271.
(4) Pantetheine 4'-phosphate => Dephospho-CoA. ATP + Pantetheine 4'-phosphate <=> Diphosphate + Dephospho-CoA (R03035, EC 2.7.7.3). Catalysed by pantetheine-phosphate adenylyltransferase: RFYW14_01858.
(5) Dephospho-CoA => CoA. ATP + Dephospho-CoA <=> ADP + CoA (R00130, EC 2.7.1.24). Catalysed by dephospho-CoA kinase: RFYW14_03717.

## Molybdenum cofactor biosynthesis, GTP => molybdenum cofactor (module M00880, complete in this genome)
(1) GTP => (8S)-3',8-Cyclo-7,8-dihydroguanosine 5'-triphosphate. GTP + S-Adenosyl-L-methionine + Reduced acceptor <=> (8S)-3',8-Cyclo-7,8-dihydroguanosine 5'-triphosphate + 5'-Deoxyadenosine + L-Methionine + Acceptor (R09394, EC 4.1.99.22). Catalysed by GTP 3',8-cyclase: RFYW14_01991.
(2) (8S)-3',8-Cyclo-7,8-dihydroguanosine 5'-triphosphate => Precursor Z. (8S)-3',8-Cyclo-7,8-dihydroguanosine 5'-triphosphate + H2O <=> Precursor Z + Diphosphate (R11372, EC 4.6.1.17). Catalysed by cyclic pyranopterin monophosphate synthase: RFYW14_01822.
(3) Precursor Z => Molybdopterin. Precursor Z + 2 Thiocarboxy-[sulfur-carrier protein] <=> Molybdopterin + 2 Sulfur-carrier protein (R09395, EC 2.8.1.12). Catalysed by molybdopterin synthase catalytic subunit: RFYW14_01317.
(4) Molybdopterin => Adenylated molybdopterin. ATP + Molybdopterin <=> Diphosphate + Adenylated molybdopterin (R09726, EC 2.7.7.75). Catalysed by molybdopterin adenylyltransferase: RFYW14_00747.
(5) Adenylated molybdopterin => Molybdoenzyme molybdenum cofactor. Adenylated molybdopterin + Molybdate <=> Molybdoenzyme molybdenum cofactor + AMP + H2O (R09735, EC 2.10.1.1). Catalysed by molybdopterin molybdotransferase: RFYW14_01821, RFYW14_03857, RFYW14_03877, RFYW14_03878.

## Adenine ribonucleotide biosynthesis, IMP => ADP,ATP (module M00049, complete in this genome)
(1) IMP => N6-(1,2-Dicarboxyethyl)-AMP. GTP + IMP + L-Aspartate <=> GDP + Orthophosphate + N6-(1,2-Dicarboxyethyl)-AMP (R01135, EC 6.3.4.4). Catalysed by adenylosuccinate synthase: RFYW14_02615.
(2) N6-(1,2-Dicarboxyethyl)-AMP => AMP. N6-(1,2-Dicarboxyethyl)-AMP <=> Fumarate + AMP (R01083, EC 4.3.2.2). Catalysed by adenylosuccinate lyase: purB (RFYW14_01951).
(3) AMP => ADP. ATP + AMP <=> 2 ADP (R00127, EC 2.7.4.3). Catalysed by adenylate kinase: RFYW14_01559.
(4) ADP => ATP. ATP + NDP <=> ADP + Nucleoside triphosphate (R00331, EC 2.7.4.6). Catalysed by nucleoside-diphosphate kinase: RFYW14_01313.

## C1-unit interconversion, prokaryotes (module M00140, complete in this genome)
(1) Tetrahydrofolate => 5,10-Methylenetetrahydrofolate. 5,10-Methylenetetrahydrofolate + Glycine + H2O <=> Tetrahydrofolate + L-Serine (R00945, EC 2.1.2.1). Catalysed by glycine hydroxymethyltransferase: glyA (RFYW14_01358).
(2) 5,10-Methylenetetrahydrofolate <=> 5,10-Methenyltetrahydrofolate. 5,10-Methylenetetrahydrofolate + NADP+ <=> 5,10-Methenyltetrahydrofolate + NADPH (R01220, EC 1.5.1.5). Catalysed by methylenetetrahydrofolate dehydrogenase (NADP+) / methenyltetrahydrofolate cyclohydrolase: RFYW14_00536.
(3) 5,10-Methenyltetrahydrofolate <=> 10-Formyltetrahydrofolate. 5,10-Methenyltetrahydrofolate + H2O <=> 10-Formyltetrahydrofolate + H+ (R01655, EC 3.5.4.9). Catalysed by methylenetetrahydrofolate dehydrogenase (NADP+) / methenyltetrahydrofolate cyclohydrolase: RFYW14_00536.
(4) 10-Formyltetrahydrofolate => Tetrahydrofolate. Tetrahydrofolate + Formate + ATP <=> ADP + Orthophosphate + 10-Formyltetrahydrofolate (R00943, EC 6.3.4.3). Catalysed by formate--tetrahydrofolate ligase: RFYW14_02422.

## Lipoic acid biosynthesis, plants and bacteria, octanoyl-ACP => dihydrolipoyl-E2/H (module M00881, complete in this genome)
(1) Octanoyl-[acp] => [Lipoyl-carrier protein E2]-N6-octanoyl-L-lysine. Octanoyl-[acp] + Lipoyl-carrier protein E2 <=> [Lipoyl-carrier protein E2]-N6-octanoyl-L-lysine + Acyl-carrier protein (R12427, EC 2.3.1.181). Catalysed by lipoyl(octanoyl) transferase: RFYW14_01782.
(2) [Lipoyl-carrier protein E2]-N6-octanoyl-L-lysine => Enzyme N6-(dihydrolipoyl)lysine. [Lipoyl-carrier protein E2]-N6-octanoyl-L-lysine + [Fe-S] cluster scaffold protein carrying a [4Fe-4S]2+ cluster + 2 S-Adenosyl-L-methionine + 2 Reduced [2Fe-2S] ferredoxin + 8 H+ <=> Enzyme N6-(dihydrolipoyl)lysine + [Fe-S] cluster scaffold protein + 2 Hydrogen sulfide + 4 Fe2+ + 2 L-Methionine + 2 5'-Deoxyadenosine + 2 Oxidized [2Fe-2S] ferredoxin (R12423, EC 2.8.1.8). Catalysed by lipoyl synthase: RFYW14_01682.
(3) From the substrate of step 1: Octanoyl-[acp] => [Glycine cleavage system H]-N6-octanoyl-L-lysine. Octanoyl-[acp] + Glycine cleavage system H <=> [Glycine cleavage system H]-N6-octanoyl-L-lysine + Acyl-carrier protein (R12428, EC 2.3.1.181). Catalysed by lipoyl(octanoyl) transferase: RFYW14_01782.
(4) [Glycine cleavage system H]-N6-octanoyl-L-lysine => Dihydrolipoylprotein. [Glycine cleavage system H]-N6-octanoyl-L-lysine + [Fe-S] cluster scaffold protein carrying a [4Fe-4S]2+ cluster + 2 S-Adenosyl-L-methionine + 2 Reduced [2Fe-2S] ferredoxin + 8 H+ <=> Dihydrolipoylprotein + [Fe-S] cluster scaffold protein + 2 Hydrogen sulfide + 4 Fe2+ + 2 L-Methionine + 2 5'-Deoxyadenosine + 2 Oxidized [2Fe-2S] ferredoxin (R12424, EC 2.8.1.8). Catalysed by lipoyl synthase: RFYW14_01682.

## Glutathione biosynthesis, glutamate => glutathione (module M00118, complete in this genome)
(1) L-Glutamate => gamma-L-Glutamyl-L-cysteine. ATP + L-Glutamate + L-Cysteine <=> ADP + Orthophosphate + gamma-L-Glutamyl-L-cysteine (R00894, EC 6.3.2.2). Catalysed by glutamate---cysteine ligase: RFYW14_00691.
(2) gamma-L-Glutamyl-L-cysteine => Glutathione. ATP + gamma-L-Glutamyl-L-cysteine + Glycine <=> ADP + Orthophosphate + Glutathione (R00497, EC 6.3.2.3). Catalysed by glutathione synthase: RFYW14_00261.

## Cobalamin biosynthesis, anaerobic, uroporphyrinogen III => sirohydrochlorin => cobyrinate a,c-diamide (module M00924, partly present)
(1) Uroporphyrinogen III => Precorrin 2. 2 S-Adenosyl-L-methionine + Uroporphyrinogen III <=> 2 S-Adenosyl-L-homocysteine + Precorrin 2 (R03194, EC 2.1.1.107). Catalysed by uroporphyrin-III C-methyltransferase / precorrin-2 dehydrogenase / sirohydrochlorin ferrochelatase: RFYW14_01701, RFYW14_03218; uroporphyrin-III C-methyltransferase: RFYW14_03164.
(2) Precorrin 2 => Sirohydrochlorin. Precorrin 2 + NAD+ <=> Sirohydrochlorin + NADH + H+ (R03947, EC 1.3.1.76). Catalysed by uroporphyrin-III C-methyltransferase / precorrin-2 dehydrogenase / sirohydrochlorin ferrochelatase: RFYW14_01701, RFYW14_03218.
(3) Sirohydrochlorin => Cobalt-sirohydrochlorin. Reaction R05807.
(4) Cobalt-sirohydrochlorin => Cobalt-factor III. Cobalt-sirohydrochlorin + S-Adenosyl-L-methionine <=> Cobalt-factor III + S-Adenosyl-L-homocysteine (R05808, EC 2.1.1.151). Catalysed by precorrin-2/cobalt-factor-2 C20-methyltransferase: RFYW14_03157.
(5) Cobalt-factor III => Cobalt-precorrin 4. S-Adenosyl-L-methionine + Cobalt-factor III + Reduced acceptor <=> S-Adenosyl-L-homocysteine + Cobalt-precorrin 4 + Acceptor (R11580, EC 2.1.1.272). Catalysed by precorrin-3B C17-methyltransferase / cobalt-factor III methyltransferase: RFYW14_03158.
(6) Cobalt-precorrin 4 => Cobalt-precorrin 5A. Cobalt-precorrin 4 + S-Adenosyl-L-methionine <=> Cobalt-precorrin 5A + S-Adenosyl-L-homocysteine (R05810, EC 2.1.1.271). Catalysed by precorrin-4/cobalt-precorrin-4 C11-methyltransferase: RFYW14_03162.
(7) Cobalt-precorrin 5A => Cobalt-precorrin 5B. Cobalt-precorrin 5A + H2O <=> Cobalt-precorrin 5B + Acetaldehyde (R07772, EC 3.7.1.12). Catalysed by cobalt-precorrin 5A hydrolase: RFYW14_03161.
(8) Cobalt-precorrin 5B => Cobalt-precorrin 6. Cobalt-precorrin 5B + S-Adenosyl-L-methionine <=> Cobalt-precorrin 6 + S-Adenosyl-L-homocysteine (R07773, EC 2.1.1.195). Catalysed by cobalt-precorrin-5B (C1)-methyltransferase: RFYW14_03163.
(9) Cobalt-precorrin 6 => Cobalt-dihydro-precorrin 6. Cobalt-precorrin 6 + NADH + H+ <=> Cobalt-dihydro-precorrin 6 + NAD+ (R05812, EC 1.3.1.106). Catalysed by precorrin-6A/cobalt-precorrin-6A reductase: RFYW14_03159.
(10) Cobalt-dihydro-precorrin 6 => Cobalt-precorrin 7. Cobalt-dihydro-precorrin 6 + S-Adenosyl-L-methionine <=> Cobalt-precorrin 7 + S-Adenosyl-L-homocysteine + CO2 (R07774, EC 2.1.1.196). Catalysed by precorrin-6B C5,15-methyltransferase / cobalt-precorrin-6B C5,C15-methyltransferase: RFYW14_03160.
(11) Cobalt-precorrin 7 => Cobalt-precorrin 8. Cobalt-precorrin 7 + S-Adenosyl-L-methionine <=> Cobalt-precorrin 8 + S-Adenosyl-L-homocysteine (R07775, EC 2.1.1.289). Catalysed by precorrin-6B C5,15-methyltransferase / cobalt-precorrin-6B C5,C15-methyltransferase: RFYW14_03160.
(12) Cobalt-precorrin 8 <=> Cobyrinate (R05814, EC 5.4.99.60). Catalysed by precorrin-8X/cobalt-precorrin-8 methylmutase: cobH (RFYW14_03156).
(13) Cobyrinate => Cob(II)yrinate a,c diamide. Cobyrinate + 2 L-Glutamine + 2 ATP + 2 H2O <=> Cob(II)yrinate a,c diamide + 2 L-Glutamate + 2 ADP + 2 Orthophosphate (R05815, EC 6.3.5.11). Catalysed by cobyrinic acid a,c-diamide synthase: RFYW14_03165.

## Cobalamin biosynthesis, aerobic, uroporphyrinogen III => precorrin 2 => cobyrinate a,c-diamide (module M00925, partly present)
(1) Uroporphyrinogen III => Precorrin 2. Reaction R03194 (RFYW14_01701, RFYW14_03218, RFYW14_03164), as in step 1 of module M00924.
(2) Precorrin 2 => Precorrin 3A. S-Adenosyl-L-methionine + Precorrin 2 <=> S-Adenosyl-L-homocysteine + Precorrin 3A + H+ (R03948, EC 2.1.1.130). Catalysed by precorrin-2/cobalt-factor-2 C20-methyltransferase: RFYW14_03157.
(3) Precorrin 3A => Precorrin 3B. Precorrin 3A + Oxygen + NADH + H+ <=> Precorrin 3B + NAD+ + H2O (R05217, EC 1.14.13.83). Catalysed by precorrin-3B synthase: RFYW14_03155.
(4) Precorrin 3B => Precorrin 4. S-Adenosyl-L-methionine + Precorrin 3B <=> S-Adenosyl-L-homocysteine + Precorrin 4 (R05180, EC 2.1.1.131). Catalysed by precorrin-3B C17-methyltransferase / cobalt-factor III methyltransferase: RFYW14_03158.
(5) Precorrin 4 => Precorrin 5. S-Adenosyl-L-methionine + Precorrin 4 <=> S-Adenosyl-L-homocysteine + Precorrin 5 (R05181, EC 2.1.1.133). Catalysed by precorrin-4/cobalt-precorrin-4 C11-methyltransferase: RFYW14_03162.
(6) Precorrin 5 => Precorrin 6X. Reaction R05219.
(7) Precorrin 6X => Precorrin 6Y. Precorrin 6Y + NADP+ <=> Precorrin 6X + NADPH + H+ (R05150, EC 1.3.1.54). Catalysed by precorrin-6A/cobalt-precorrin-6A reductase: RFYW14_03159.
(8) Precorrin 6Y => Precorrin 8X. 2 S-Adenosyl-L-methionine + Precorrin 6Y <=> 2 S-Adenosyl-L-homocysteine + Precorrin 8X + CO2 (R05149, EC 2.1.1.132). Catalysed by precorrin-6B C5,15-methyltransferase / cobalt-precorrin-6B C5,C15-methyltransferase: RFYW14_03160.
(9) Precorrin 8X <=> Hydrogenobyrinate (R05177, EC 5.4.99.61). Catalysed by precorrin-8X/cobalt-precorrin-8 methylmutase: cobH.
(10) Hydrogenobyrinate => Hydrogenobyrinate a,c diamide. Hydrogenobyrinate + 2 L-Glutamine + 2 ATP + 2 H2O <=> Hydrogenobyrinate a,c diamide + 2 Orthophosphate + 2 L-Glutamate + 2 ADP (R05224, EC 6.3.5.9). Catalysed by cobyrinic acid a,c-diamide synthase: RFYW14_03165.
(11) Hydrogenobyrinate a,c diamide => Cob(II)yrinate a,c diamide. Hydrogenobyrinate a,c diamide + Cobalt ion + ATP + H2O <=> Cob(II)yrinate a,c diamide + Orthophosphate + ADP + H+ (R05227, EC 6.6.1.2). Catalysed by cobaltochelatase CobN: RFYW14_03154; cobaltochelatase CobS: cobS (RFYW14_03334); cobaltochelatase CobT: RFYW14_03333.

## Heme biosynthesis, plants and bacteria, glutamate => heme (module M00121, partly present)
(1) L-Glutamate => L-Glutamyl-tRNA(Glu). tRNA(Glu) + L-Glutamate + ATP <=> L-Glutamyl-tRNA(Glu) + Diphosphate + AMP (R05578, EC 6.1.1.17). Catalysed by glutamyl-tRNA synthetase: RFYW14_02919.
(2) L-Glutamyl-tRNA(Glu) => (S)-4-Amino-5-oxopentanoate. Reaction R04109.
(3) (S)-4-Amino-5-oxopentanoate => 5-Aminolevulinate. Reaction R02272.
(4) 5-Aminolevulinate => Porphobilinogen. 2 5-Aminolevulinate <=> Porphobilinogen + 2 H2O (R00036, EC 4.2.1.24). Catalysed by porphobilinogen synthase: RFYW14_01354.
(5) Porphobilinogen => Hydroxymethylbilane. 4 Porphobilinogen + H2O <=> Hydroxymethylbilane + 4 Ammonia (R00084, EC 2.5.1.61). Catalysed by hydroxymethylbilane synthase: RFYW14_03398.
(6) Hydroxymethylbilane => Uroporphyrinogen III. Hydroxymethylbilane <=> Uroporphyrinogen III + H2O (R03165, EC 4.2.1.75). Catalysed by uroporphyrinogen-III synthase: RFYW14_03399.
(7) Uroporphyrinogen III => Coproporphyrinogen III. Uroporphyrinogen III <=> Coproporphyrinogen III + 4 CO2 (R03197, EC 4.1.1.37). Catalysed by uroporphyrinogen decarboxylase: RFYW14_03713.
(8) Coproporphyrinogen III => Protoporphyrinogen IX. Coproporphyrinogen III + Oxygen <=> Protoporphyrinogen IX + 2 CO2 + 2 H2O (R03220, EC 1.3.3.3). Catalysed by coproporphyrinogen III oxidase: RFYW14_02389. Alternatively: Coproporphyrinogen III + 2 S-Adenosyl-L-methionine <=> Protoporphyrinogen IX + 2 CO2 + 2 L-Methionine + 2 5'-Deoxyadenosine (R06895, EC 1.3.98.3). Catalysed by oxygen-independent coproporphyrinogen III oxidase: RFYW14_03538.
(9) Protoporphyrinogen IX => Protoporphyrin. Protoporphyrinogen IX + 3 Acceptor <=> Protoporphyrin + 3 Reduced acceptor (R12605, EC 1.3.99.-). Catalysed by protoporphyrinogen IX oxidase: RFYW14_01748.
(10) Protoporphyrin => Heme. Protoporphyrin + Fe2+ <=> Heme + 2 H+ (R00310, EC 4.98.1.1). Catalysed by protoporphyrin/coproporphyrin ferrochelatase: RFYW14_02816.

## Cobalamin biosynthesis, cobyrinate a,c-diamide => cobalamin (module M00122, partly present)
(1) Cob(II)yrinate a,c diamide => Adenosyl cobyrinate a,c diamide. 2 ATP + 2 Cob(II)yrinate a,c diamide + [Reduced NADPH---hemoprotein reductase] <=> 2 Triphosphate + 2 Adenosyl cobyrinate a,c diamide + [Oxidized NADPH---hemoprotein reductase] (R12184, EC 2.5.1.17). Catalysed by cob(I)alamin adenosyltransferase: RFYW14_03303; cob(I)alamin adenosyltransferase: RFYW14_03149.
(2) Adenosyl cobyrinate a,c diamide => Adenosyl cobyrinate hexaamide. Adenosyl cobyrinate a,c diamide + 4 L-Glutamine + 4 ATP + 4 H2O <=> Adenosyl cobyrinate hexaamide + 4 L-Glutamate + 4 Orthophosphate + 4 ADP (R05225, EC 6.3.5.10). Catalysed by adenosylcobyric acid synthase: RFYW14_03148.
(3) Adenosyl cobyrinate hexaamide => Adenosyl cobinamide. ATP + Adenosyl cobyrinate hexaamide + (R)-1-Aminopropan-2-ol <=> ADP + Orthophosphate + Adenosyl cobinamide (R07302, EC 6.3.1.10). Catalysed by adenosylcobinamide-phosphate synthase: RFYW14_03147.
(4) Adenosyl cobinamide => Adenosyl cobinamide phosphate. Adenosyl cobinamide + ATP <=> Adenosyl cobinamide phosphate + ADP (R05221, EC 2.7.1.156). Catalysed by adenosylcobinamide kinase / adenosylcobinamide-phosphate guanylyltransferase: RFYW14_02063. Alternatively: Adenosyl cobinamide + GTP <=> Adenosyl cobinamide phosphate + GDP (R06558, EC 2.7.1.156). Catalysed by adenosylcobinamide kinase / adenosylcobinamide-phosphate guanylyltransferase: RFYW14_02063.
* Alternative to steps 3-4: Adenosyl cobyrinate hexaamide => Adenosyl cobinamide phosphate. Adenosyl cobyrinate hexaamide + D-1-Aminopropan-2-ol O-phosphate + ATP <=> Adenosyl cobinamide phosphate + ADP + Orthophosphate (R06529, EC 6.3.1.10). Catalysed by adenosylcobinamide-phosphate synthase: RFYW14_03147.
(5) Adenosyl cobinamide phosphate => Adenosine-GDP-cobinamide. Adenosyl cobinamide phosphate + GTP <=> Adenosine-GDP-cobinamide + Diphosphate (R05222, EC 2.7.7.62). Catalysed by adenosylcobinamide kinase / adenosylcobinamide-phosphate guanylyltransferase: RFYW14_02063.
(6) New starting compound: Dimethylbenzimidazole => N1-(5-Phospho-alpha-D-ribosyl)-5,6-dimethylbenzimidazole. Nicotinate D-ribonucleotide + Dimethylbenzimidazole <=> Nicotinate + N1-(5-Phospho-alpha-D-ribosyl)-5,6-dimethylbenzimidazole + H+ (R04148, EC 2.4.2.21). Catalysed by nicotinate-nucleotide--dimethylbenzimidazole phosphoribosyltransferase: RFYW14_01739.
(7) N1-(5-Phospho-alpha-D-ribosyl)-5,6-dimethylbenzimidazole => alpha-Ribazole. Reaction R04594.
(8) Adenosine-GDP-cobinamide + alpha-Ribazole => Cobamide coenzyme. Cobamide coenzyme + GMP <=> Adenosine-GDP-cobinamide + alpha-Ribazole (R05223, EC 2.7.8.26). Catalysed by adenosylcobinamide-GDP ribazoletransferase: RFYW14_01738.

## Riboflavin biosynthesis, plants and bacteria, GTP => riboflavin/FMN/FAD (module M00125, partly present)
(1) GTP => 2,5-Diamino-6-(5-phospho-D-ribosylamino)pyrimidin-4(3H)-one. GTP + 4 H2O <=> Formate + 2,5-Diamino-6-(5-phospho-D-ribosylamino)pyrimidin-4(3H)-one + 2 Orthophosphate (R00425, EC 3.5.4.25). Catalysed by GTP cyclohydrolase II: RFYW14_01510; 3,4-dihydroxy 2-butanone 4-phosphate synthase / GTP cyclohydrolase II: RFYW14_00796.
(2) 2,5-Diamino-6-(5-phospho-D-ribosylamino)pyrimidin-4(3H)-one => 5-Amino-6-(5'-phosphoribosylamino)uracil. 2,5-Diamino-6-(5-phospho-D-ribosylamino)pyrimidin-4(3H)-one + H2O <=> 5-Amino-6-(5'-phosphoribosylamino)uracil + Ammonia (R03459, EC 3.5.4.26). Catalysed by diaminohydroxyphosphoribosylaminopyrimidine deaminase / 5-amino-6-(5-phosphoribosylamino)uracil reductase: RFYW14_01360, RFYW14_01505.
(3) 5-Amino-6-(5'-phosphoribosylamino)uracil => 5-Amino-6-(5'-phospho-D-ribitylamino)uracil. 5-Amino-6-(5'-phospho-D-ribitylamino)uracil + NADP+ <=> 5-Amino-6-(5'-phosphoribosylamino)uracil + NADPH + H+ (R03458, EC 1.1.1.193). Catalysed by diaminohydroxyphosphoribosylaminopyrimidine deaminase / 5-amino-6-(5-phosphoribosylamino)uracil reductase: RFYW14_01360, RFYW14_01505.
(4) 5-Amino-6-(5'-phospho-D-ribitylamino)uracil => 5-Amino-6-(1-D-ribitylamino)uracil. Reaction R07280.
(5) New starting compound: D-Ribulose 5-phosphate => L-3,4-Dihydroxybutan-2-one 4-phosphate. D-Ribulose 5-phosphate <=> L-3,4-Dihydroxybutan-2-one 4-phosphate + Formate (R07281, EC 4.1.99.12). Catalysed by 3,4-dihydroxy 2-butanone 4-phosphate synthase / GTP cyclohydrolase II: RFYW14_00796.
(6) 5-Amino-6-(1-D-ribitylamino)uracil + L-3,4-Dihydroxybutan-2-one 4-phosphate => 6,7-Dimethyl-8-(D-ribityl)lumazine. 5-Amino-6-(1-D-ribitylamino)uracil + L-3,4-Dihydroxybutan-2-one 4-phosphate <=> 6,7-Dimethyl-8-(D-ribityl)lumazine + 2 H2O + Orthophosphate (R04457, EC 2.5.1.78). Catalysed by 6,7-dimethyl-8-ribityllumazine synthase: RFYW14_01370.
(7) 6,7-Dimethyl-8-(D-ribityl)lumazine => Riboflavin. 2 6,7-Dimethyl-8-(D-ribityl)lumazine <=> Riboflavin + 5-Amino-6-(1-D-ribitylamino)uracil (R00066, EC 2.5.1.9). Catalysed by riboflavin synthase: RFYW14_01361.
(8) Riboflavin => FMN. ATP + Riboflavin <=> ADP + FMN (R00549, EC 2.7.1.26). Catalysed by riboflavin kinase / FMN adenylyltransferase: RFYW14_00714.
(9) FMN => FAD. ATP + FMN <=> Diphosphate + FAD (R00161, EC 2.7.7.2). Catalysed by riboflavin kinase / FMN adenylyltransferase: RFYW14_00714.

## Pimeloyl-ACP biosynthesis, BioC-BioH pathway, malonyl-ACP => pimeloyl-ACP (module M00572, partly present)
(1) Malonyl-[acyl-carrier protein] => Malonyl-[acp] methyl ester. Reaction R09543.
(2) Malonyl-[acp] methyl ester => 3-Ketoglutaryl-[acp] methyl ester. Malonyl-[acp] methyl ester + Malonyl-[acyl-carrier protein] <=> 3-Ketoglutaryl-[acp] methyl ester + CO2 + Acyl-carrier protein (R10115, EC 2.3.1.179, 2.3.1.41). Catalysed by 3-oxoacyl-[acyl-carrier-protein] synthase I: RFYW14_03994; 3-oxoacyl-[acyl-carrier-protein] synthase II: RFYW14_01295, RFYW14_02057, RFYW14_02058.
(3) 3-Ketoglutaryl-[acp] methyl ester => 3-Hydroxyglutaryl-[acp] methyl ester. 3-Ketoglutaryl-[acp] methyl ester + NADPH + H+ <=> 3-Hydroxyglutaryl-[acp] methyl ester + NADP+ (R10116, EC 1.1.1.100). Catalysed by 3-oxoacyl-[acyl-carrier protein] reductase: RFYW14_00150, RFYW14_00904, RFYW14_01128, RFYW14_01293, RFYW14_02881.
